Cardiolipin Biosynthesis CL(10:0/10:0/i-15:0/16:0) (SMP0175751, PW177443)

Organism: Homo sapiens
Category: Metabolic

Description
Cardiolipin (CL) is an important component of the inner mitochondrial membrane where it constitutes about 20% of the total lipid composition. It is essential for the optimal function of numerous enzymes that are involved in mitochondrial energy metabolism (Wikipedia). Cardiolipin biosynthesis occurs mainly in the mitochondria, but there also exists an alternative synthesis route for CDP-diacylglycerol that takes place in the endoplasmic reticulum. This second route may supplement this pathway. All membrane-localized enzymes are coloured dark green in the image. First, dihydroxyacetone phosphate (or glycerone phosphate) from glycolysis is used by the cytosolic enzyme glycerol-3-phosphate dehydrogenase [NAD(+)] to synthesize sn-glycerol 3-phosphate. Second, the mitochondrial outer membrane enzyme glycerol-3-phosphate acyltransferase esterifies an acyl-group to the sn-1 position of sn-glycerol 3-phosphate to form 1-acyl-sn-glycerol 3-phosphate (lysophosphatidic acid or LPA). Third, the enzyme 1-acyl-sn-glycerol-3-phosphate acyltransferase converts LPA into phosphatidic acid (PA or 1,2-diacyl-sn-glycerol 3-phosphate) by esterifying an acyl-group to the sn-2 position of the glycerol backbone. PA is then transferred to the inner mitochondrial membrane to continue cardiolipin synthesis. Fourth, magnesium-dependent phosphatidate cytidylyltransferase catalyzes the conversion of PA into CDP-diacylglycerol. Fifth, CDP-diacylglycerol--glycerol-3-phosphate 3-phosphatidyltransferase synthesizes phosphatidylglycerophosphate (PGP). Sixth, phosphatidylglycerophosphatase and protein-tyrosine phosphatase dephosphorylates PGP to form phosphatidylglycerol (PG). Last, cardiolipin synthase catalyzes the synthesis of cardiolipin by transferring a phosphatidyl group from a second CDP-diacylglycerol to PG. It requires a divalent metal cation cofactor.

Reactions among these elements
1. Dihydroxyacetone phosphate + NADH => Glycerol 3-phosphate + NAD; catalysed by Glycerol-3-phosphate dehydrogenase [NAD(+)], cytoplasmic (GPD1)
2. Decanoyl-CoA + Glycerol 3-phosphate => Coenzyme A + LysoPA(10:0/0:0); catalysed by Glycerol-3-phosphate acyltransferase (GPAM), glycerol-3-phosphate acyltransferase
3. LysoPA(10:0/0:0) + Decanoyl-CoA => Coenzyme A + PA(10:0/10:0); catalysed by 1-Acyl-sn-glycerol-3-phosphate acyltransferase epsilon

Proteins
Glycerol-3-phosphate dehydrogenase [NAD(+)], cytoplasmic (GPD1, P21695); 1-Acyl-sn-glycerol-3-phosphate acyltransferase epsilon (AGPAT5, Q9NUQ2); Phosphatidate cytidylyltransferase 2 (CDS2, O95674); CDP-diacylglycerol--glycerol-3-phosphate 3-phosphatidyltransferase, mitochondrial (PGS1, Q32NB8); Phosphatidylglycerophosphatase and protein-tyrosine phosphatase 1 (PTPMT1, Q8WUK0); Cardiolipin synthase (CRLS1, Q9UJA2); Glycerol-3-phosphate acyltransferase

Genes in the diagram
GPAM

Metabolites
CDP-DG(10:0/10:0); Coenzyme A; Cytidine monophosphate; Cytidine triphosphate; Decanoyl-CoA; Dihydroxyacetone phosphate; Glycerol 3-phosphate; Hydrogen Ion; LysoPA(10:0/0:0); NAD; NADH; PA(10:0/10:0); PG(16:0/16:0); PGP(10:0/10:0); Phosphate; Pyrophosphate; Water

References
PMID 16678169, PMID 21173190, PMID 22409430, PMID 18238778, PMID 24549054, PMID 7772607, PMID 14702039, PMID 17974005